NAD metabolism in Eubacterium hallii L2-7
Subsystem of AGORA 1.03 Eubacterium hallii L2-7, a genome-scale metabolic model of Eubacterium hallii L2-7. It holds 16 reactions and 11 genes.

1. L-aspartate oxidase (ASPO1), EC 1.4.3.16, 1.4.3.2
   L-aspartate(1-) + H2O + O2 => Hydrogen peroxide + Ammonium + Oxaloacetate  (cytosol)
   Genes: g.1364.peg.435

2. L-aspartate oxidase (ASPO5), EC 1.5.99
   L-aspartate(1-) + Fumarate => H+ + Iminoaspartate + Succinate  (cytosol)

3. quinolinate synthase (QULNS), EC 2.5.1.72
   Dihydroxyacetone phosphate + Iminoaspartate => 2 H2O + phosphate + quinolinate(2-)  (cytosol)
   Genes: g.1364.peg.88

4. Nicotinate-Nucleotide Diphosphorylase (Carboxylating) (NNDPR), EC 2.4.2.19
   2 H+ + 5-Phospho-alpha-D-ribose 1-diphosphate + quinolinate(2-) => CO2 + Nicotinate D-ribonucleotide + Diphosphate  (cytosol)
   Genes: g.1364.peg.987 or g.1364.peg.1613

5. Nicotinate-Nucleotide Adenylyltransferase (NNATr), EC 2.7.7.1, 2.7.7.18
   ATP + H+ + Nicotinate D-ribonucleotide => Deamino-NAD+ + Diphosphate  (cytosol)
   Genes: g.1364.peg.1944 or g.1364.peg.1944

6. NAD synthase (nh3) (NADS1), EC 6.3.1.5, 6.3.5.1
   ATP + Deamino-NAD+ + Ammonium => AMP + H+ + NAD+ + Diphosphate  (cytosol)
   Genes: g.1364.peg.2579

7. NAD Synthase (Glutamine-Hydrolysing) (NADS2), EC 6.3.5.1
   ATP + Deamino-NAD+ + L-glutamine + H2O => AMP + L-glutamate(1-) + H+ + NAD+ + Diphosphate  (cytosol)
   Genes: g.1364.peg.2579

8. Nicotinate-nucleotide dimethylbenzimidazole phosphoribosyltransferase (NNDMBRT), EC 2.4.2.21
   5,6-Dimethylbenzimidazole + Nicotinate D-ribonucleotide => N1-(5-Phospho-alpha-D-ribosyl)-5,6-dimethylbenzimidazole + H+ + Nicotinate  (cytosol)
   Genes: g.1364.peg.486

9. NAPRTase (NAPRT), EC 2.4.2.11
   H+ + Nicotinate + 5-Phospho-alpha-D-ribose 1-diphosphate => Nicotinate D-ribonucleotide + Diphosphate  (cytosol)
   Genes: g.1364.peg.2668

10. L-aspartate oxidase (ASPO6), EC 1.4.3.16
   L-aspartate(1-) + O2 => Hydrogen peroxide + H+ + Iminoaspartate  (cytosol)
   Genes: g.1364.peg.435

11. NAD Kinase (NADK), EC 2.7.1.23
   ATP + NAD+ => ADP + H+ + NADP+  (cytosol)
   Genes: g.1364.peg.428

12. NAD kinase (dTTP) (NADK2), EC 2.7.1.23
   dTTP + NAD+ => dTDP + H+ + NADP+  (cytosol)
   Genes: g.1364.peg.428

13. NAD Nucleosidase (NADN), EC 3.2.2.5, 3.2.2.6, 3.5.1.-
   H2O + NAD+ => ADPribose + H+ + Nicotinamide  (cytosol)

14. nicotinamidase (NNAM), EC 3.5.1.19
   H2O + Nicotinamide => Nicotinate + Ammonium  (cytosol)
   Genes: g.1364.peg.2682

15. nicotinamide-nucleotide adenylyltransferase (NMNAT), EC 2.7.7.1, 2.7.7.18
   ATP + H+ + NMN => NAD+ + Diphosphate  (cytosol)
   Genes: g.1364.peg.1944

16. NMN phosphatase (NMNPH)
   ADP + H+ + NMN => ATP + N-Ribosylnicotinamide  (cytosol)
   Genes: g.1364.peg.553

Genes: g.1364.peg.435, g.1364.peg.428, g.1364.peg.2579, g.1364.peg.2668, g.1364.peg.1944, g.1364.peg.553, g.1364.peg.2682, g.1364.peg.486, g.1364.peg.987, g.1364.peg.1613, g.1364.peg.88